Carbon fixation in photosynthetic organisms - Paenibacillus sp. Y412MC10
KEGG pathway gym00710
Organism: Paenibacillus sp. Y412MC10 (Prokaryotes > Bacteria > Bacilli > Paenibacillus)
Projected from a reference pathway through KEGG orthologs, so not all of it need apply to this organism.
Class: Metabolism > Energy metabolism

CAM (Crassulacean acid metabolism), dark (module M00168, complete in this genome)
(1) Phosphoenolpyruvate + CO2 => Oxaloacetate. Orthophosphate + Oxaloacetate <=> H2O + Phosphoenolpyruvate + CO2 (R00345, EC 4.1.1.31). Catalysed by phosphoenolpyruvate carboxylase: GYMC10_5704.
(2) Oxaloacetate => (S)-Malate. (S)-Malate + NAD+ <=> Oxaloacetate + NADH + H+ (R00342, EC 1.1.1.37). Catalysed by malate dehydrogenase: GYMC10_4926.

Reductive pentose phosphate cycle (Calvin cycle) (module M00165, partly present)
(1) CO2 + D-Ribulose 1,5-bisphosphate => 3-Phospho-D-glycerate. Reaction R00024. No gene is listed for this step.
(2) 3-Phospho-D-glycerate => 3-Phospho-D-glyceroyl phosphate. ATP + 3-Phospho-D-glycerate <=> ADP + 3-Phospho-D-glyceroyl phosphate (R01512, EC 2.7.2.3). Catalysed by phosphoglycerate kinase: GYMC10_0199.
(3) 3-Phospho-D-glyceroyl phosphate => D-Glyceraldehyde 3-phosphate. D-Glyceraldehyde 3-phosphate + Orthophosphate + NAD+ <=> 3-Phospho-D-glyceroyl phosphate + NADH + H+ (R01061, EC 1.2.1.12). Catalysed by glyceraldehyde 3-phosphate dehydrogenase (phosphorylating): GYMC10_0198.
(4) D-Glyceraldehyde 3-phosphate <=> Glycerone phosphate (R01015, EC 5.3.1.1). Catalysed by triosephosphate isomerase (TIM): GYMC10_0200.
(5) D-Glyceraldehyde 3-phosphate + Glycerone phosphate => D-Fructose 1,6-bisphosphate. D-Fructose 1,6-bisphosphate <=> Glycerone phosphate + D-Glyceraldehyde 3-phosphate (R01068, EC 4.1.2.13). Catalysed by fructose-bisphosphate aldolase, class II: GYMC10_0127.
(6) D-Fructose 1,6-bisphosphate => D-Fructose 6-phosphate. D-Fructose 1,6-bisphosphate + H2O <=> D-Fructose 6-phosphate + Orthophosphate (R00762, EC 3.1.3.11). Catalysed by fructose-1,6-bisphosphatase II: GYMC10_5059.
(7) D-Fructose 6-phosphate + D-Glyceraldehyde 3-phosphate <=> D-Erythrose 4-phosphate + D-Xylulose 5-phosphate (R01067, EC 2.2.1.1). Catalysed by transketolase: GYMC10_3004, GYMC10_3005, GYMC10_5214.
(8) D-Erythrose 4-phosphate + Glycerone phosphate => Sedoheptulose 1,7-bisphosphate. Sedoheptulose 1,7-bisphosphate <=> Glycerone phosphate + D-Erythrose 4-phosphate (R01829, EC 4.1.2.13). Catalysed by fructose-bisphosphate aldolase, class II: GYMC10_0127.
(9) From the product of step 7: D-Erythrose 4-phosphate + D-Fructose 6-phosphate => Sedoheptulose 7-phosphate + D-Glyceraldehyde 3-phosphate. Reaction R08575. No gene is listed for this step.
(10) From the product of step 8: Sedoheptulose 1,7-bisphosphate => Sedoheptulose 7-phosphate. Reaction R01845. No gene is listed for this step.
(11) Sedoheptulose 7-phosphate + D-Glyceraldehyde 3-phosphate <=> D-Ribose 5-phosphate + D-Xylulose 5-phosphate (R01641, EC 2.2.1.1). Catalysed by transketolase: GYMC10_3004, GYMC10_3005, GYMC10_5214.
(12) D-Ribose 5-phosphate <=> D-Ribulose 5-phosphate (R01056, EC 5.3.1.6). Catalysed by ribose 5-phosphate isomerase A: GYMC10_4265; ribose 5-phosphate isomerase B: GYMC10_5919.
(13) From the product of step 11: D-Xylulose 5-phosphate => D-Ribulose 5-phosphate. D-Ribulose 5-phosphate <=> D-Xylulose 5-phosphate (R01529, EC 5.1.3.1). Catalysed by ribulose-phosphate 3-epimerase: GYMC10_1957.
(14) D-Ribulose 5-phosphate => D-Ribulose 1,5-bisphosphate. Reaction R01523. No gene is listed for this step.

Modules complete in this genome
  CAM (Crassulacean acid metabolism), dark (M00168)
